Methylococcus_capsulatus_Bath-GEM_v1.0 (mishakula-group/Dechloromonas_agitata_GSM): Arginine and proline metabolism
Organism: Methylococcus capsulatus str. Bath
25 reactions and 22 genes.
The model file names no subsystems; reactions are grouped by the subsystem or pathway that their identifiers have in BiGG, VMH, KEGG or MetaCyc, so a group may be only a fragment of its pathway.

reaction | equation | compartment | EC | gene rule | PMID
ADMDC: Adenosylmethionine decarboxylase | S-adenosyl-L-methionine + H(+) => S-adenosylmethioninaminium + CO(2) | cytosol | 4.1.1.50 | speD [MCA1749] | -
ARGSS: Argininosuccinate synthase | L-aspartate(1-) + ATP + L-citrulline zwitterion => AMP + (N(omega)-L-arginino)succinate(1-) + H(+) + diphosphate(3-) | cytosol | 6.3.4.5 | MCA_RS05410 [MCA1099] | -
ARGSL: Argininosuccinate lyase | (N(omega)-L-arginino)succinate(1-) <=> L-argininium(1+) + fumarate(2-) | cytosol | 4.3.2.1 | argH [MCA1248] | -
ARGDC: Arginine decarboxylase | L-argininium(1+) + H(+) => agmatinium(2+) + CO(2) | cytosol | 4.1.1.19 | speA [MCA2047] | -
CBPS: Carbamoyl-phosphate synthase (glutamine-hydrolysing) | 2 ATP + L-glutamine zwitterion + H2O + bicarbonate => 2 ADP + carbamoyl phosphate(2-) + L-glutamate + 2 H(+) + phosphate | cytosol | 6.3.5.5 | carB [MCA1852] or carA [MCA1853] | -
ACGS: N-acetylglutamate synthase | acetyl-CoA(4-) + L-glutamate => N-acetyl-L-glutamate(2-) + CoA + H(+) | cytosol | 2.3.1.1 | argJ [MCA1679] or argA [MCA2084] | -
ACGK: Acetylglutamate kinase | N-acetyl-L-glutamate(2-) + ATP => N-acetyl-L-gamma-glutamyl phosphate(3-) + ADP | cytosol | 2.7.2.8 | argB [MCA2781] | -
AGPR: N-acetyl-g-glutamyl-phosphate reductase | N-acetyl-L-gamma-glutamyl phosphate(3-) + H(+) + NADPH => 2-acetamido-5-oxopentanoate + NADP(+) + phosphate | cytosol | 1.2.1.38 | argC [MCA0700] | -
ACOTA: Acetylornithine transaminase | 2-acetamido-5-oxopentanoate + L-glutamate => N(2)-acetyl-L-ornithine zwitterion + 2-oxoglutarate | cytosol | 2.6.1.11 | MCA_RS10180 [MCA2079] | -
ACODA: Acetylornithine deacetylase | N(2)-acetyl-L-ornithine zwitterion + H2O => acetate + L-ornithinium(1+) | cytosol | 3.5.1.14, 3.5.1.16 | argE [MCA2083] or argJ [MCA1679] | -
ORNTA: Ornithine transaminase | 2-oxoglutarate + L-ornithinium(1+) => L-glutamic 5-semialdehyde zwitterion + L-glutamate | cytosol | 2.6.1.13 | MCA_RS04000 [MCA0809] | -
GLU5K: Glutamate 5-kinase | ATP + L-glutamate => ADP + L-gamma-glutamyl phosphate(2-) | cytosol | 2.7.2.11 | proB [MCA2249] | -
G5SD: Glutamate-5-semialdehyde dehydrogenase | L-gamma-glutamyl phosphate(2-) + H(+) + NADPH => L-glutamic 5-semialdehyde zwitterion + NADP(+) + phosphate | cytosol | 1.2.1.41 | MCA_RS09240 [MCA1880] | -
SSALy: Succinate-semialdehyde dehydrogenase (NADP) | H2O + NADP(+) + 4-oxobutanoate => 2 H(+) + NADPH + succinate(2-) | cytosol | 1.2.1.16, 1.2.1.79 | MCA_RS08650 [MCA1756] | -
HPROb: L hydroxyproline reductase  NADP | 1-pyrroline-3-hydroxy-5-carboxylate + 2 H(+) + NADPH => trans-4-hydroxy-L-proline zwitterion + NADP(+) | cytosol | 1.5.1.12, 1.5.1.2 | proC [MCA1535] | - Closed in the default model.
MTAN: Methylthioadenosine nucleosidase | 5-S-methyl-5-thio-alpha-D-ribofuranose + adenine => 5'-S-methyl-5'-thioadenosine + H2O | cytosol | 3.2.2.16, 3.2.2.9 | MCA_RS04010 [MCA0811] | -
APCS: Aminopropylcadaverine synthase | 5'-S-methyl-5'-thioadenosine + H(+) + aminopropylcadaverine => cadaverine + S-adenosylmethioninaminium | cytosol | 2.5.1, 2.5.1.16 | MCA_RS05070 [MCA1034] or speE [MCA2046] | -
SPMS: Spermidine synthase | 5'-S-methyl-5'-thioadenosine + H(+) + spermidine(3+) => S-adenosylmethioninaminium + putrescine | cytosol | 2.5.1.16 | MCA_RS05070 [MCA1034] or speE [MCA2046] | -
MTAP: 5  methylthioadenosine phosphorylase | S-methyl-5-thio-alpha-D-ribose 1-phosphate(2-) + adenine => 5'-S-methyl-5'-thioadenosine + phosphate | cytosol | 2.4.2.28 | MCA_RS09720 [MCA1986] | -
MTRI: 5-methylthioribose-1-phosphate isomerase | S-methyl-5-thio-alpha-D-ribose 1-phosphate(2-) => S-methyl-5-thio-D-ribulose 1-phosphate(2-) | cytosol | 5.3.1.23 | mtnA [MCA1974] | -
HPROa: L hydroxyproline reductase  NAD | 1-pyrroline-3-hydroxy-5-carboxylate + 2 H(+) + NADH(2-) => trans-4-hydroxy-L-proline zwitterion + NAD(+) | cytosol | 1.5.1.12, 1.5.1.2 | proC [MCA1535] | - Closed in the default model.
SSALx: Succinate-semialdehyde dehydrogenase (NAD) | H2O + NAD(+) + 4-oxobutanoate => 2 H(+) + NADH(2-) + succinate(2-) | cytosol | 1.2.1.16, 1.2.1.24 | MCA_RS08650 [MCA1756] | -
P5CRx: Pyrroline-5-carboxylate reductase(nadh) | (S)-1-pyrroline-5-carboxylate + 2 H(+) + NADH(2-) => NAD(+) + L-proline | cytosol | 1.5.1.2, 1.5.99.8 | proC [MCA1535] | - Closed in the default model.
PROD2: Proline dehydrogenase | FAD + L-proline => (S)-1-pyrroline-5-carboxylate + FADH2 + H(+) | cytosol | 1.5.-.-, 1.5.99.8 | - | -
P5CR: Pyrroline-5-carboxylate reductase | (S)-1-pyrroline-5-carboxylate + 2 H(+) + NADPH => NADP(+) + L-proline | cytosol | 1.5.1.2 | proC [MCA1535] | -

Genes: argB, argJ, argA, argE, MCA_RS10180, speD, argC, MCA_RS05070, speE, speA, argH, MCA_RS05410, carB, carA, MCA_RS09240, proB, proC, MCA_RS04010, MCA_RS09720, mtnA, MCA_RS04000, MCA_RS08650